S-adenosyl-L-methionine cycle II in an organism or community that the file does not name
Subsystem of C_acetobutylicum (DriesClose/Validation-PaRMMoSaHN), a genome-scale metabolic model of an organism or community that the file does not name. It holds 4 reactions and 2 genes.

- Homocysteine + 5-Methyltetrahydropteroyltri-L-glutamate => L-Methionine + Tetrahydropteroyltri-L-glutamate in the cytosol. 5-Methyltetrahydropteroyltri-L-glutamate:L-homocysteine S-methyltransferase (EC 2.1.1.14), no gene assigned.
- H2O + ATP + L-Methionine => PPi + Phosphate + H+ + S-Adenosyl-L-methionine in the cytosol. ATP:L-methionine S-adenosyltransferase (EC 2.5.1.6, 2.4.2.13), encoded by BCPNCO_14600.
- 5-Methyltetrahydropteroyltri-L-glutamate + Selenohomocysteine <=> Tetrahydropteroyltri-L-glutamate + Selenomethionine in the cytosol. 5-methyltetrahydropteroyltri-L-glutamate:L-selenohomocysteine Se-methyltransferase (EC 2.1.1.13), encoded by BCPNCO_03130.
- H2O + ATP + Selenomethionine => PPi + Phosphate + H+ + Se-Adenosylselenomethionine in the cytosol. ATP:L-selenomethione S-adenosyltransferase (EC 2.5.1.6, 2.4.2.13), encoded by BCPNCO_14600.